AGORA2 Streptococcus agalactiae STIR CD 09: Ascorbate and aldarate metabolism
Organism: Streptococcus agalactiae STIR CD 09
3 reactions and 5 genes.

- L-ascorbate-6-phosphate + H2O → 3-keto-L-gulonate-6-phosphate + H+ in the cytosol. L-ascorbate 6-phosphate lactonase (EC 3.1.1.-), encoded by SAG0122_RS112020.
- D-Galactarate → 5-Dehydro-4-deoxy-D-glucarate + H2O in the cytosol. galactarate dehydratase (EC 4.2.1.42), encoded by WP_000134277.1 or SAG0122_RS117195 or SAG0122_RS112905.
- L-gulono-1,4-lactone + H2O ⇌ L-gulonate + H+ in the cytosol. L-Gulono-1,4-lactone lactonohydrolase, encoded by WP_000240197.1.

Genes: SAG0122_RS112020, WP_000134277.1, SAG0122_RS117195, SAG0122_RS112905, WP_000240197.1